One subsystem of EMBL GEMs Kluyvera cryocrescens NBRC 102467, a genome-scale metabolic model of Kluyvera cryocrescens NBRC 102467: 34 reactions and 36 genes.
The model file names no subsystems; reactions are grouped by the subsystem or pathway that their identifiers have in BiGG, VMH, KEGG or MetaCyc, so a group may be only a fragment of its pathway.

- H2O + Two disacharide linked murein units, tripeptide crosslinked tetrapeptide (A2pm->D-ala) (middle of chain) → Two linked disacharide tetrapeptide and tripeptide murein units (uncrosslinked, middle of chain) in the periplasm. Murein D,D-endopeptidase (murein3px4p) (periplasm), encoded by pbpG [WP_061279388_1] or dacB [WP_061281655_1] or mepA [WP_061285013_1].
- Two linked disacharide tetrapeptide and tripeptide murein units (uncrosslinked, middle of chain) → N-Acetyl-D-glucosamine(anhydrous)N-Acetylmuramyl-tripeptide + N-Acetyl-D-glucosamine(anhydrous)N-Acetylmuramyl-tetrapeptide in the periplasm. Murein lytic transglycosylase (murein4p3p) (periplasm), encoded by emtA [WP_061281145_1] or mltF [WP_061282882_1] or sltY [WP_061283023_1] or mltA [WP_061283155_1] or WP_061283219.1 or KCR01S_RS14175 [WP_061283354_1] or mltB [WP_061284458_1] or mltD [WP_061285182_1].
- N-Acetyl-D-glucosamine(anhydrous)N-Acetylmuramyl-tripeptide + H2O → L-alanine-D-glutamate-meso-2,6-diaminoheptanedioate + N-Acetyl-D-glucosamine(anhydrous)N-Acetylmuramic acid in the periplasm. N-Acetyl-D-glucosamine(anhydrous)N-Acetylmuramyl-tripeptide amidase (periplasm), encoded by amiA [WP_061282959_1] or amiC [WP_061283136_1] or amiB [WP_061284268_1].
- ATP [cytosol] + H2O [cytosol] + L-alanine-D-glutamate-meso-2,6-diaminoheptanedioate [periplasm] → L-alanine-D-glutamate-meso-2,6-diaminoheptanedioate [cytosol] + ADP [cytosol] + H+ [cytosol] + Phosphate [cytosol]. Tripeptide (LalaDgluMdap) transport via ABC system (periplasm), encoded by KCR01S_RS02180 [WP_061279521_1] and oppB [WP_061281384_1] and oppC [WP_061281387_1] and oppD [WP_061281389_1] and oppF [WP_061281391_1].
- L-alanine-D-glutamate-meso-2,6-diaminoheptanedioate + H2O → Meso-2,6-Diaminoheptanedioate + L-alanine-D-glutamate in the cytosol. L-alanyl-gamma-D-glutamyl-meso-diaminopimelate hydrolase, encoded by mpaA [WP_061279520_1].
- L-alanine-D-glutamate ⇌ L-alanine-L-glutamate in the cytosol. L-alanyl-gamma-glutamate epimerase (EC 5.1.1.20), encoded by ycjG [WP_061279519_1].
- L-alanine-L-glutamate + H2O → L-Alanine + L-Glutamate in the cytosol. L-alanyl-gamma-L-glutamate peptidase (EC 3.4.13.18), encoded by pepD [WP_061285170_1].
- L-alanine-D-glutamate-meso-2,6-diaminoheptanedioate + ATP + UDP-N-acetylmuramate → ADP + H+ + Phosphate + UDP-N-acetylmuramoyl-L-alanyl-D-gamma-glutamyl-meso-2,6-diaminopimelate in the cytosol. UDP-N-acetylmuramate:L-alanyl-gamma-D-glutamyl-meso-diaminopimelate ligase, encoded by mpl [WP_061284174_1].
- N-Acetyl-D-glucosamine(anhydrous)N-Acetylmuramic acid [periplasm] + H+ [periplasm] → N-Acetyl-D-glucosamine(anhydrous)N-Acetylmuramic acid [cytosol] + H+ [cytosol]. GlcNAc-anhMurNAc transport in via proton symport (periplasm), encoded by ampG [WP_061282111_1].
- N-Acetyl-D-glucosamine(anhydrous)N-Acetylmuramic acid + H2O → N-Acetyl-D-glucosamine + 1,6-anhydrous-N-Acetylmuramate in the cytosol. N-Acetyl-D-glucosamine(anhydrous)N-Acetylmuramyl beta -1,4-N-acetylglucosaminidase, encoded by nagZ [WP_061279542_1].
- N-Acetyl-D-glucosamine + ATP → N-Acetyl-D-glucosamine 6-phosphate + ADP + H+ in the cytosol. N-acetylglucosamine kinase (EC 2.7.1.59), encoded by nagK [WP_061280354_1].
- 1,6-anhydrous-N-Acetylmuramate + ATP + H2O → N-acetylmuramate 6-phosphate + ADP + H+ in the cytosol. 1,6-anhydrous-N-Acetylmuramate kinase, encoded by anmK [WP_061279579_1].
- N-Acetyl-D-glucosamine(anhydrous)N-Acetylmuramyl-tripeptide [periplasm] + H+ [periplasm] → N-Acetyl-D-glucosamine(anhydrous)N-Acetylmuramyl-tripeptide [cytosol] + H+ [cytosol]. GlcNAc-anhMurNAc tripeptide transport in via proton symport (periplasm), encoded by ampG [WP_061282111_1].
- N-Acetyl-D-glucosamine(anhydrous)N-Acetylmuramyl-tripeptide + H2O → L-alanine-D-glutamate-meso-2,6-diaminoheptanedioate + N-Acetyl-D-glucosamine(anhydrous)N-Acetylmuramic acid in the cytosol. N-Acetyl-D-glucosamine(anhydrous)N-Acetylmuramyl-tripeptide amidase, encoded by WP_061282461.1 or KCR01S_RS11150 [WP_061282819_1].
- N-Acetyl-D-glucosamine(anhydrous)N-Acetylmuramyl-tripeptide + H2O → N-Acetyl-D-glucosamine + 1,6-anhydrous-N-Acetylmuramyl-tripeptide in the cytosol. N-Acetyl-D-glucosamine(anhydrous)N-Acetylmuramyl-tripeptide beta -1,4-N-acetylglucosaminidase, encoded by nagZ [WP_061279542_1].
- 1,6-anhydrous-N-Acetylmuramyl-tripeptide + H2O → L-alanine-D-glutamate-meso-2,6-diaminoheptanedioate + 1,6-anhydrous-N-Acetylmuramate in the cytosol. Anhydrous-N-Acetylmuramyl-tripeptide amidase, encoded by WP_061282461.1 or KCR01S_RS11150 [WP_061282819_1].
- N-Acetyl-D-glucosamine(anhydrous)N-Acetylmuramyl-tetrapeptide + H2O → L-alanine-D-glutamate-meso-2,6-diaminoheptanedioate-D-alanine + N-Acetyl-D-glucosamine(anhydrous)N-Acetylmuramic acid in the periplasm. N-Acetyl-D-glucosamine(anhydrous)N-Acetylmuramyl-tetrapeptide amidase (periplasm), encoded by amiA [WP_061282959_1] or amiC [WP_061283136_1] or amiB [WP_061284268_1].
- ATP [cytosol] + H2O [cytosol] + L-alanine-D-glutamate-meso-2,6-diaminoheptanedioate-D-alanine [periplasm] → L-alanine-D-glutamate-meso-2,6-diaminoheptanedioate-D-alanine [cytosol] + ADP [cytosol] + H+ [cytosol] + Phosphate [cytosol]. Tetrapeptide (LalaDgluMdapDala) transport via ABC system (periplasm), encoded by (oppA [WP_061281381_1] and oppB [WP_061281384_1] and oppC [WP_061281387_1] and oppD [WP_061281389_1] and oppF [WP_061281391_1]) or (oppB [WP_061281384_1] and oppC [WP_061281387_1] and oppD [WP_061281389_1] and oppF [WP_061281391_1] and KCR01S_RS15875 [WP_061283788_1]).
- L-alanine-D-glutamate-meso-2,6-diaminoheptanedioate-D-alanine + H2O → L-alanine-D-glutamate-meso-2,6-diaminoheptanedioate + D-Alanine in the cytosol. Tetrapeptide L,D-carboxypeptidase, encoded by ldcA [WP_061281142_1].
- L-alanine-D-glutamate-meso-2,6-diaminoheptanedioate-D-alanine + ATP + UDP-N-acetylmuramate → ADP + H+ + Phosphate + UDP-N-acetylmuramoyl-L-alanyl-D-gamma-glutamyl-meso-2,6-diaminopimelate-D-alanine in the cytosol. UDP-N-acetylmuramate:L-alanyl-gamma-D-glutamyl-meso-diaminopimelate-D-alanine ligase, encoded by mpl [WP_061284174_1].
- H2O + UDP-N-acetylmuramoyl-L-alanyl-D-gamma-glutamyl-meso-2,6-diaminopimelate-D-alanine → D-Alanine + UDP-N-acetylmuramoyl-L-alanyl-D-gamma-glutamyl-meso-2,6-diaminopimelate in the cytosol. UDP-N-acetylmuramoyl-L-alanyl-D-gamma-glutamyl-meso-2,6-diaminopimelate-D-alanine L,D-carboxypeptidase, encoded by ldcA [WP_061281142_1].
- N-Acetyl-D-glucosamine(anhydrous)N-Acetylmuramyl-tetrapeptide [periplasm] + H+ [periplasm] → N-Acetyl-D-glucosamine(anhydrous)N-Acetylmuramyl-tetrapeptide [cytosol] + H+ [cytosol]. GlcNAc-anhMurNAc tetrapeptide transport in via proton symport (periplasm), encoded by ampG [WP_061282111_1].
- N-Acetyl-D-glucosamine(anhydrous)N-Acetylmuramyl-tetrapeptide + H2O → L-alanine-D-glutamate-meso-2,6-diaminoheptanedioate-D-alanine + N-Acetyl-D-glucosamine(anhydrous)N-Acetylmuramic acid in the cytosol. N-Acetyl-D-glucosamine(anhydrous)N-Acetylmuramyl-tetrapeptide amidase, encoded by WP_061282461.1 or KCR01S_RS11150 [WP_061282819_1].
- N-Acetyl-D-glucosamine(anhydrous)N-Acetylmuramyl-tetrapeptide + H2O → D-Alanine + N-Acetyl-D-glucosamine(anhydrous)N-Acetylmuramyl-tripeptide in the cytosol. N-Acetyl-D-glucosamine(anhydrous)N-Acetylmuramyl-tetrapeptide L,D-carboxypeptidase, encoded by ldcA [WP_061281142_1].
- N-Acetyl-D-glucosamine(anhydrous)N-Acetylmuramyl-tetrapeptide + H2O → N-Acetyl-D-glucosamine + 1,6-anhydrous-N-Acetylmuramyl-tetrapeptide in the cytosol. N-Acetyl-D-glucosamine(anhydrous)N-Acetylmuramyl-tetrapeptide beta -1,4-N-acetylglucosaminidase, encoded by nagZ [WP_061279542_1].
- 1,6-anhydrous-N-Acetylmuramyl-tetrapeptide + H2O → L-alanine-D-glutamate-meso-2,6-diaminoheptanedioate-D-alanine + 1,6-anhydrous-N-Acetylmuramate in the cytosol. Anhydrous-N-Acetylmuramyl-tetrapeptide amidase, encoded by WP_061282461.1 or KCR01S_RS11150 [WP_061282819_1].
- 1,6-anhydrous-N-Acetylmuramyl-tetrapeptide + H2O → D-Alanine + 1,6-anhydrous-N-Acetylmuramyl-tripeptide in the cytosol. Anhydrous-N-Acetylmuramyl-tetrapeptide L,D-carboxypeptidase, encoded by ldcA [WP_061281142_1].
- H2O + Two disacharide linked murein units, pentapeptide crosslinked tetrapeptide (A2pm->D-ala) (middle of chain) → Two linked disacharide pentapeptide and tetrapeptide murein units (uncrosslinked, middle of chain) in the periplasm. Murein D,D-endopeptidase (murein5px4p) (periplasm), encoded by pbpG [WP_061279388_1] or dacB [WP_061281655_1] or mepA [WP_061285013_1].
- H2O + Three disacharide linked murein units (tetrapeptide crosslinked tetrapeptide (A2pm->D-ala) & tetrapeptide corsslinked tetrapeptide (A2pm->D-ala)) (middle of chain) → Three disacharide linked murein units (tetrapeptide crosslinked tetrapeptide (A2pm->D-ala), one uncrosslinked tetrapaptide) (middle of chain) in the periplasm. Murein D,D-endopeptidase (murein4px4px4p) (periplasm), encoded by pbpG [WP_061279388_1] or dacB [WP_061281655_1] or mepA [WP_061285013_1].
- Three disacharide linked murein units (tetrapeptide crosslinked tetrapeptide (A2pm->D-ala), one uncrosslinked tetrapaptide) (middle of chain) → N-Acetyl-D-glucosamine(anhydrous)N-Acetylmuramyl-tetrapeptide + Two disacharide linked murein units, tetrapeptide corsslinked tetrapeptide (A2pm->D-ala) (middle of chain) in the periplasm. Murein lytic transglycosylase (murein4px4p4p) (periplasm), encoded by emtA [WP_061281145_1] or mltF [WP_061282882_1] or sltY [WP_061283023_1] or mltA [WP_061283155_1] or WP_061283219.1 or KCR01S_RS14175 [WP_061283354_1] or mltB [WP_061284458_1] or mltD [WP_061285182_1].
- H2O + Two disacharide linked murein units, tetrapeptide corsslinked tetrapeptide (A2pm->D-ala) (middle of chain) → Two linked disacharide tetrapeptide murein units (uncrosslinked, middle of chain) in the periplasm. Murein D,D-endopeptidase (murein4px4p) (periplasm), encoded by pbpG [WP_061279388_1] or dacB [WP_061281655_1] or mepA [WP_061285013_1].
- Two linked disacharide tetrapeptide murein units (uncrosslinked, middle of chain) → 2 N-Acetyl-D-glucosamine(anhydrous)N-Acetylmuramyl-tetrapeptide in the periplasm. Murein lytic transglycosylase (murein4p4p) (periplasm), encoded by emtA [WP_061281145_1] or mltF [WP_061282882_1] or sltY [WP_061283023_1] or mltA [WP_061283155_1] or WP_061283219.1 or KCR01S_RS14175 [WP_061283354_1] or mltB [WP_061284458_1] or mltD [WP_061285182_1].
- H2O + Two disacharide linked murein units, pentapeptide corsslinked tripeptide (A2pm->A2pm) (middle of chain) → Two linked disacharide pentapeptide and tripeptide murein units (uncrosslinked, middle of chain) in the periplasm. Murein L,D-endopeptidase (murein5px3p) (periplasm), encoded by envC [WP_061280901_1] or bepA [WP_061282942_1] or mepM [WP_061284680_1] or sppA [WP_061285055_1].
- Two linked disacharide tripeptide murein units (uncrosslinked, middle of chain) → 2 N-Acetyl-D-glucosamine(anhydrous)N-Acetylmuramyl-tripeptide in the periplasm. Murein lytic transglycosylase (murein3p3p) (periplasm), encoded by emtA [WP_061281145_1] or mltF [WP_061282882_1] or sltY [WP_061283023_1] or mltA [WP_061283155_1] or WP_061283219.1 or KCR01S_RS14175 [WP_061283354_1] or mltB [WP_061284458_1] or mltD [WP_061285182_1].

Genes: KCR01S_RS02180, oppB, oppC, oppD, oppF, ldcA, oppA, KCR01S_RS15875, nagK, WP_061282461.1, KCR01S_RS11150, amiA, amiC, amiB, nagZ, ampG, ycjG, anmK, mpaA, pepD, pbpG, dacB, mepA, envC, bepA, mepM, sppA, emtA, mltF, sltY, mltA, WP_061283219.1, KCR01S_RS14175, mltB, mltD, mpl

Subsystem: Murein Recycling